Nucleotide interconversion in Escherichia coli TW14425
Subsystem of AGORA2 Escherichia coli TW14425, a genome-scale metabolic model of Escherichia coli TW14425, version 2.01. It holds 77 reactions and 48 genes.

1. 2,3-Cyclic UMP 3-nucleotidohydrolase, EC 3.1.4.16
   2,3-cyclic UMP(1-) + H2O => 3-UMP(2-) + H+  (cytosol)
   Genes: TW14425_RS0112175

2. 2,3-Cyclic CMP 3-nucleotidohydrolase, EC 3.1.4.16
   2,3-Cyclic CMP + H2O => 3-cmp + H+  (cytosol)
   Genes: TW14425_RS0112175

3. 2,3-Cyclic AMP 3-nucleotidohydrolase, EC 3.1.4.16
   2,3-Cyclic AMP + H2O => 3-AMP(2-) + H+  (cytosol)
   Genes: TW14425_RS0112175

4. 2,3-Cyclic GMP 3-nucleotidohydrolase, EC 3.1.4.16
   2,3-Cyclic GMP + H2O => 3-GMP + H+  (cytosol)
   Genes: TW14425_RS0112175

5. Adenylate Kinase, EC 2.7.4.3
   AMP + ATP <=> 2 ADP  (cytosol)
   Genes: 913087.3.1596_17.peg

6. adenylate kinase (Inorganic triphosphate), EC 2.7.4.3
   AMP + triphosphate(5-) <=> ADP + Diphosphate  (cytosol)
   Genes: TW14425_RS0107930

7. Adentylate Kinase (GTP), EC 2.7.4.10, 2.7.4.4
   AMP + GTP <=> ADP + GDP  (cytosol)
   Genes: 913087.3.1596_17.peg

8. Adenylate Cyclase, EC 4.6.1.1
   ATP => 3,5-cyclic AMP(1-) + Diphosphate  (cytosol)
   Genes: (TW14425_RS0120930 or TW14425_RS0110130) or (TW14425_RS0120930 or TW14425_RS0110130)

9. ADPribose Diphosphatase, EC 3.6.1.13
   ADPribose + H2O => AMP + 2 H+ + alpha-D-Ribose 5-phosphate  (cytosol)
   Genes: TW14425_RS0110220

10. AMP nucleosidase, EC 3.2.2.4
   AMP + H2O => Adenine + alpha-D-Ribose 5-phosphate  (cytosol)
   Genes: TW14425_RS0122780

11. adenine deaminase, EC 3.5.4.2
   Adenine + H2O + H+ => Hypoxanthine + Ammonium  (cytosol)
   Genes: TW14425_RS0115330

12. hypoxanthine dehydrogenase, EC 1.17.1.4
   H2O + Hypoxanthine + NAD+ => H+ + NADH + Xanthine  (cytosol)
   Genes: TW14425_RS0123005 or TW14425_RS0118400 or TW14425_RS0118405 or TW14425_RS0118410

13. Purine-Nucleoside Phosphorylase (Xanthosine), EC 2.4.2.-, 2.4.2.1
   phosphate + xanthosine <=> alpha-D-Ribose 1-phosphate + Xanthine  (cytosol)
   Genes: TW14425_RS0111475 or TW14425_RS0105820

14. Purine-Nucleoside Phosphorylase (Adenosine), EC 2.4.2.1
   Adenosine + phosphate <=> Adenine + alpha-D-Ribose 1-phosphate  (cytosol)
   Genes: TW14425_RS0111475 or TW14425_RS0105820

15. Ap4A hydrolase, EC 3.6.1.41
   P(1),P(4)-bis(5-adenosyl) tetraphosphate(4-) + H2O => 2 ADP + 2 H+  (cytosol)
   Genes: TW14425_RS0111145

16. 3, 5-Bisphosphate Nucleotidase, EC 3.1.3.7, 3.1.3.97
   H2O + adenosine 3,5-bismonophosphate(4-) => AMP + phosphate  (cytosol)
   Genes: TW14425_RS0112180

17. ATPcytidine 5-Phosphotransferase, EC 2.7.1.213, 2.7.1.48
   ATP + Cytidine => ADP + CMP + H+  (cytosol)
   Genes: TW14425_RS0120250

18. cytidine kinase (GTP), EC 2.7.1.213, 2.7.1.48
   Cytidine + GTP => CMP + GDP + H+  (cytosol)
   Genes: TW14425_RS0120250

19. Cytidylate Kinase (CMP), EC 2.7.4.14, 2.7.4.25
   ATP + CMP <=> ADP + CDP  (cytosol)
   Genes: TW14425_RS0104205

20. adenylate kinase (CTP)
   AMP + CTP <=> ADP + CDP  (cytosol)
   Genes: 913087.3.1596_17.peg

21. Nucleoside-Diphosphate Kinase (ATP:CDP), EC 2.7.4.6
   ATP + CDP <=> ADP + CTP  (cytosol)
   Genes: TW14425_RS0105030

22. dCTP deaminase, EC 3.5.4.13
   CTP + H2O + H+ => Ammonium + UTP  (cytosol)
   Genes: TW14425_RS0120255

23. CTP Synthase (NH3), EC 6.3.4.2
   ATP + Ammonium + UTP => ADP + CTP + 2 H+ + phosphate  (cytosol)
   Genes: TW14425_RS0113285

24. ribonucleoside-triphosphate reductase (CTP), EC 1.17.4.2
   CTP + Reduced thioredoxin => dCTP + H2O + Oxidized thioredoxin  (cytosol)
   Genes: TW14425_RS0112280

25. adenylate kinase (dCTP)
   AMP + dCTP <=> ADP + dCDP  (cytosol)
   Genes: 913087.3.1596_17.peg

26. Cytidylate Kinase (dCMP), EC 2.7.4.13, 2.7.4.14, 2.7.4.25
   ATP + dCMP <=> ADP + dCDP  (cytosol)
   Genes: TW14425_RS0104205

27. Nucleoside-Diphosphate Kinase (ATP:dCDP), EC 2.7.4.6
   ATP + dCDP <=> ADP + dCTP  (cytosol)
   Genes: TW14425_RS0105030

28. dCTP deaminase, EC 3.5.4.13
   dCTP + H2O + H+ => dUTP + Ammonium  (cytosol)
   Genes: TW14425_RS0120255

29. adenylate kinase (dUTP)
   AMP + dUTP <=> ADP + dUDP  (cytosol)
   Genes: 913087.3.1596_17.peg

30. Nucleoside-Diphosphate Kinase (ATP:dUDP), EC 2.7.4.6
   ATP + dUDP <=> ADP + dUTP  (cytosol)
   Genes: TW14425_RS0105030

31. UTPcytidine 5-phosphotransferase, EC 2.7.1.48
   Cytidine + UTP => CMP + H+ + UDP  (cytosol)
   Genes: TW14425_RS0120250

32. Nucleoside-Diphosphate Kinase (ATP:UDP), EC 2.7.4.6
   ATP + UDP <=> ADP + UTP  (cytosol)
   Genes: 913087.3.1024_16.peg

33. ribonucleoside-triphosphate reductase (UTP), EC 1.17.4.2
   Reduced thioredoxin + UTP => dUTP + H2O + Oxidized thioredoxin  (cytosol)
   Genes: TW14425_RS0112280

34. Uridine triphosphate:AMP phosphotransferase, EC 2.7.4.10
   AMP + UTP <=> ADP + UDP  (cytosol)
   Genes: 913087.3.1596_17.peg

35. Ribonucleoside-Diphosphate Reductase (CDP), EC 1.17.4.1
   CDP + Reduced thioredoxin => dCDP + H2O + Oxidized thioredoxin  (cytosol)
   Genes: TW14425_RS0117595 or (TW14425_RS0112735 and TW14425_RS0112730 and TW14425_RS0112740) or TW14425_RS0117600

36. Deoxyguanylate Kinase (dGMP:ATP), EC 2.7.4.12, 2.7.4.13, 2.7.4.8
   ATP + dGMP <=> ADP + dGDP  (cytosol)
   Genes: TW14425_RS0115225 or TW14425_RS0114780

37. adenylate kinase (dGTP)
   AMP + dGTP <=> ADP + dGDP  (cytosol)
   Genes: 913087.3.1596_17.peg

38. Nucleoside-Diphosphate Kinase (ATP:dGDP), EC 2.7.4.6
   ATP + dGDP <=> ADP + dGTP  (cytosol)
   Genes: TW14425_RS0105030

39. Deoxyuridine Kinase (ATP:Deoxyuridine), EC 2.7.1.145, 2.7.1.21
   ATP + Deoxyuridine => ADP + dUMP + H+  (cytosol)
   Genes: TW14425_RS0102475

40. Thymidylate Synthase, EC 2.1.1.45
   dUMP + 5,10-Methylenetetrahydrofolate => 7,8-Dihydrofolate + dTMP  (cytosol)
   Genes: 913087.3.2720_20.peg

41. DTMP Kinase, EC 2.7.4.12, 2.7.4.13, 2.7.4.9
   ATP + dTMP => ADP + dTDP  (cytosol)
   Genes: TW14425_RS0103255

42. adenylate kinase (dTTP)
   AMP + dTTP <=> ADP + dTDP  (cytosol)
   Genes: 913087.3.1596_17.peg

43. Nucleoside-Diphosphate Kinase (ATP:dTDP), EC 2.7.4.6
   ATP + dTDP <=> ADP + dTTP  (cytosol)
   Genes: TW14425_RS0105030

44. Deoxyuridine Phosphorylase, EC 2.4.2.1, 2.4.2.2, 2.4.2.3, 2.4.2.4
   Deoxyuridine + phosphate <=> 2-Deoxy-D-ribose 1-phosphate + uracil  (cytosol)
   Genes: TW14425_RS0111475

45. guanosine-5-triphosphate,3-diphosphate diphosphatase, EC 3.6.1.40
   Guanosine 3-diphosphate 5-triphosphate + H2O => H+ + phosphate + Guanosine 3,5-bis(diphosphate)  (cytosol)
   Genes: TW14425_RS0121070

46. guanosine-3,5-bis(diphosphate) 3-diphosphatase, EC 3.1.7.2
   H2O + Guanosine 3,5-bis(diphosphate) => GDP + Diphosphate  (cytosol)
   Genes: TW14425_RS0113305 or TW14425_RS0115235

47. Inosine hydrolase, EC 3.2.2.8
   H2O + Inosine => Hypoxanthine + D-ribose  (cytosol)
   Genes: TW14425_RS0118120 or TW14425_RS0111245

48. Nucleoside-Diphosphate Kinase (ATP:GDP), EC 2.7.4.6
   ATP + GDP <=> ADP + GTP  (cytosol)
   Genes: TW14425_RS0105030

49. 5-Nucleotidase (dAMP), EC 3.1.3.5, 3.1.3.89
   dAMP(2-) + H2O => 2-deoxyadenosine + phosphate  (cytosol)
   Genes: TW14425_RS0107900

50. Deoxyadenosine Deaminase, EC 3.5.4.4
   2-deoxyadenosine + H2O + H+ => Deoxyinosine + Ammonium  (cytosol)
   Genes: TW14425_RS0116800

51. 5-Nucleotidase (AMP), EC 3.1.3.5
   AMP + H2O => Adenosine + phosphate  (cytosol)
   Genes: TW14425_RS0107900

52. 5-Nucleotidase (dGMP), EC 3.1.3.5, 3.1.3.89
   dGMP + H2O => Deoxyguanosine + phosphate  (cytosol)
   Genes: TW14425_RS0107900

53. Ribonucleoside-Diphosphate Reductase (ADP), EC 1.17.4.1
   ADP + Reduced thioredoxin => dADP + H2O + Oxidized thioredoxin  (cytosol)
   Genes: TW14425_RS0117595 or (TW14425_RS0112735 and TW14425_RS0112730 and TW14425_RS0112740) or TW14425_RS0117600

54. adenylate kinase (dATP)
   AMP + dATP <=> ADP + dADP  (cytosol)
   Genes: 913087.3.1596_17.peg

55. guanylate kinase (GMPdATP), EC 2.7.4.8
   dATP + GMP <=> dADP + GDP  (cytosol)
   Genes: TW14425_RS0115225 or TW14425_RS0114780

56. Nucleoside-Diphosphate Kinase (ATP:dADP), EC 2.7.4.6
   ATP + dADP <=> ADP + dATP  (cytosol)
   Genes: TW14425_RS0105030

57. ATP:AMP Phosphotransferase Ec:2.7.4.11
   ATP + dAMP(2-) <=> ADP + dADP  (cytosol)
   Genes: TW14425_RS0107930

58. Ribonucleoside-Diphosphate Reductase (GDP), EC 1.17.4.1
   GDP + Reduced thioredoxin => dGDP + H2O + Oxidized thioredoxin  (cytosol)
   Genes: TW14425_RS0117595 or (TW14425_RS0112740 and TW14425_RS0112730 and TW14425_RS0112735) or TW14425_RS0117600

59. Ribonucleoside-Diphosphate Reductase (UDP), EC 1.17.4.1
   Reduced thioredoxin + UDP => dUDP + H2O + Oxidized thioredoxin  (cytosol)
   Genes: TW14425_RS0117595 or (TW14425_RS0112740 and TW14425_RS0112735 and TW14425_RS0112730) or TW14425_RS0117600

60. ribonucleoside-triphosphate reductase (ATP), EC 1.17.4.2
   ATP + Reduced thioredoxin => dATP + H2O + Oxidized thioredoxin  (cytosol)
   Genes: TW14425_RS0112280

61. ribonucleoside-triphosphate reductase (GTP), EC 1.17.4.2
   GTP + Reduced thioredoxin => dGTP + H2O + Oxidized thioredoxin  (cytosol)
   Genes: TW14425_RS0112280

62. Sulfate Adenylyltransferase, EC 2.7.7.4
   ATP + H+ + sulfate => 5-adenylyl sulfate(2-) + Diphosphate  (cytosol)
   Genes: 913087.3.2639_9.peg or 913087.3.2640_10.peg

63. Adenylyl-Sulfate Kinase, EC 2.7.1.25
   5-adenylyl sulfate(2-) + ATP => ADP + H+ + Phosphoadenosine phosphosulfate  (cytosol)
   Genes: 913087.3.2638.peg

64. Thymidine Kinase (ATP:Thymidine), EC 2.7.1.145, 2.7.1.21
   ATP + Thymidine => ADP + dTMP + H+  (cytosol)
   Genes: TW14425_RS0102475

65. UMP Kinase, EC 2.7.4.14, 2.7.4.22, 2.7.4.4
   ATP + UMP <=> ADP + UDP  (cytosol)

66. Adenylosuccinate Synthase, EC 6.3.4.4
   L-aspartate + GTP + IMP => N6-(1,2-Dicarboxyethyl)-AMP + GDP + 2 H+ + phosphate  (cytosol)
   Genes: 913087.3.2399.peg

67. ITPcytidine 5-phosphotransferase, EC 2.7.4.14
   Cytidine + ITP(3-) => CMP + H+ + IDP(3-)  (cytosol)
   Genes: TW14425_RS0104205

68. Nucleoside-Diphosphate Kinase (ATP:IDP), EC 2.7.4.6
   ATP + IDP(3-) <=> ADP + ITP(3-)  (cytosol)
   Genes: TW14425_RS0105030

69. Guanylate Kinase (GMP:ATP), EC 2.7.4.8
   ATP + GMP <=> ADP + GDP  (cytosol)
   Genes: TW14425_RS0114780 or TW14425_RS0115225

70. GMP Reductase, EC 1.7.1.7
   GMP + 2 H+ + NADPH => IMP + NADP+ + Ammonium  (cytosol)
   Genes: 913087.3.2182.peg

71. IMP Dehydrogenase, EC 1.1.1.205
   H2O + IMP + NAD+ => H+ + NADH + Xanthosine 5-phosphate  (cytosol)
   Genes: 913087.3.1035_19.peg

72. GMP Synthase, EC 6.3.5.2
   ATP + L-glutamine + H2O + Xanthosine 5-phosphate => AMP + L-glutamate + GMP + 2 H+ + Diphosphate  (cytosol)
   Genes: 913087.3.1034_17.peg

73. 5-Nucleotidase (GMP), EC 3.1.3.5
   GMP + H2O => Guanosine + phosphate  (cytosol)
   Genes: TW14425_RS0107900

74. Guanosine ribohydrolase, EC 3.2.2.1
   Guanosine + H2O => Guanine + D-ribose  (cytosol)
   Genes: TW14425_RS0118120 or TW14425_RS0111245

75. guanosine kinase, EC 2.7.1.73
   ATP + Guanosine => ADP + GMP + H+  (cytosol)
   Genes: TW14425_RS0107915

76. 5-Nucleotidase (XMP), EC 3.1.3.5
   H2O + Xanthosine 5-phosphate => phosphate + xanthosine  (cytosol)
   Genes: TW14425_RS0107900

77. Xanthosine hydrolase, EC 3.2.2.8
   H2O + xanthosine => D-ribose + Xanthine  (cytosol)
   Genes: TW14425_RS0111245 or TW14425_RS0118120

Genes: TW14425_RS0112175, TW14425_RS0115330, 913087.3.1596_17.peg, TW14425_RS0107930, TW14425_RS0120930, TW14425_RS0110130, TW14425_RS0110220, 913087.3.2638.peg, 913087.3.2399.peg, TW14425_RS0122780, TW14425_RS0111145, TW14425_RS0112180, TW14425_RS0113285, TW14425_RS0120250, TW14425_RS0104205, TW14425_RS0116800, TW14425_RS0120255, TW14425_RS0115225, TW14425_RS0114780, TW14425_RS0103255, TW14425_RS0102475, TW14425_RS0111475, 913087.3.2182.peg, 913087.3.1034_17.peg, TW14425_RS0118120, TW14425_RS0111245, TW14425_RS0107915, TW14425_RS0121070, TW14425_RS0123005, TW14425_RS0118400, TW14425_RS0118405, TW14425_RS0118410, 913087.3.1035_19.peg, TW14425_RS0105030, 913087.3.1024_16.peg, TW14425_RS0107900, TW14425_RS0113305, TW14425_RS0115235, TW14425_RS0105820, TW14425_RS0117595, TW14425_RS0112735, TW14425_RS0112730, TW14425_RS0112740, TW14425_RS0117600, TW14425_RS0112280, 913087.3.2639_9.peg, 913087.3.2640_10.peg, 913087.3.2720_20.peg